Streptomycin biosynthesis in Neisseria meningitidis MC58
Subsystem of KBase model GCF_000008805.1, a genome-scale metabolic model of Neisseria meningitidis MC58. It holds 6 reactions and 10 genes.
The model file names no subsystems; reactions are grouped by the subsystem or pathway that their identifiers have in BiGG, VMH, KEGG or MetaCyc, so a group may be only a fragment of its pathway.

reaction | equation | compartment | EC | gene rule | PMID
rxn01675_c0: dTTP:alpha-D-glucose-1-phosphate thymidylyltransferase | Glucose-1-phosphate + TTP ⇌ PPi + dTDPglucose | cytosol | 2.7.7.24 | NMB0080 and NMB0062 | -
rxn01997_c0: dTDPglucose 4,6-hydro-lyase | dTDPglucose → H2O + dTDP-4-oxo-6-deoxy-D-glucose | cytosol | 4.2.1.46 | NMB0063 and NMB0079 | -
rxn02000_c0: dTDP-4-dehydro-6-deoxy-D-glucose 3,5-epimerase | dTDP-4-oxo-6-deoxy-D-glucose ⇌ dTDP-4-oxo-L-rhamnose | cytosol | 5.1.3.13 | NMB0061 and NMB0081 | -
rxn02003_c0: dTDP-6-deoxy-L-mannose:NADP+ 4-oxidoreductase | NADP + dTDP-rhamnose ⇌ NADPH + H+ + dTDP-4-oxo-L-rhamnose | cytosol | 1.1.1.133 | NMB0756 | -
rxn00883_c0: 1D-myo-Inositol 3-phosphate phosphohydrolase | H2O + Inositol 3-phosphate → Phosphate + L-Inositol | cytosol | 3.1.3.25 | NMB1924 and NMB1347 | -
rxn00216_c0: ATP:D-glucose 6-phosphotransferase | ATP + D-Glucose ⇌ ADP + H+ + D-glucose-6-phosphate | cytosol | 2.7.1.1, 2.7.1.2 | NMB1390 | -

Genes: NMB0061, NMB0081, NMB0063, NMB0079, NMB0080, NMB0062, NMB1924, NMB1347, NMB1390, NMB0756